# Cationic antimicrobial peptide (CAMP) resistance - Streptococcus equi subsp. zooepidemicus CY
KEGG pathway sequ01503
Organism: Streptococcus equi subsp. zooepidemicus CY (Prokaryotes > Bacteria > Bacilli > Streptococcus)
Projected from a reference pathway through KEGG orthologs, so not all of it need apply to this organism.
Class: Human Diseases > Drug resistance: antimicrobial

Cationic antimicrobial peptides (CAMPs) play an important role in host defense against microbial infection and are key components of the innate immune response. These are found among all classes of life ranging from prokaryotes to humans. In addition to the natural peptides, thousands of synthetic variants have been produced. CAMPs weaken the integrity of the bacterial inner and outer membranes and subsequently kill bacterial cells. On the other hand, bacteria have developed a number of mechanisms against CAMPs. These resistance mechanisms include decreased affinity to CAMPs by substitution of anionic cell surface constituents with cationic molecules; biosynthesis and crosslinking of cell envelope components; external trapping mechanisms that bind or neutralize the CAMPs by direct secretion of proteins, or the release of CAMPs binding molecules from the host cell surface; membrane efflux pumps; and production of peptidases.

## Interactions and regulation (reference wiring, genes placed by orthology)
Key: -> activation, -| inhibition, => induced expression, =| repressed expression, --- binding, -+- dissociation, ..> indirect effect, -/- lost interaction, ... state change.
Q426_02785 [dltD] --- Q426_02775 [dltB]
Q426_02780 [dltC] --- D-Alanine

## Genes
Q426_09440: serine protease [K04771; EC 3.4.21.107]
Q426_01495: peptidyl-prolyl cis-trans isomerase [K03767; EC 5.2.1.8]
Q426_02770: D-alanine--poly(phosphoribitol) ligase [K03367; EC 6.1.1.13]
Q426_02775: D-alanyl-lipoteichoic acid biosynthesis protein DltB [K03739]
Q426_02780: D-alanine--poly(phosphoribitol) ligase [K14188; EC 6.1.1.13]
Q426_02785: D-alanyl-lipoteichoic acid biosynthesis protein DltD [K03740]
